One subsystem of ecoli (jotech/gapseq), a genome-scale metabolic model of an organism or community that the file does not name: 5 reactions and 9 genes.

- H2O + ATP → Phosphate + H+ + ADP in the cytosol. ATP phosphohydrolase (protein-secreting) (EC 7.6.2.2), encoded by NP_418190.1 or NP_414796.2 or NP_415376.4 or NP_415644.1 or NP_415958.1 or NP_417907.2 or NP_418459.1.
- H2O + UDP-N-acetylglucosamine → UDP + N-Acetyl-D-mannosamine in the cytosol. UDP-N-acetyl-D-glucosamine 2-epimerase (EC 5.1.3.14), encoded by YP_026253.1.
- UDP-N-acetylglucosamine ⇌ UDP-N-acetyl-D-mannosamine in the cytosol. UDP-N-acetyl-D-glucosamine 2-epimerase (EC 5.1.3.14), encoded by YP_026253.1.
- H2O + UDP-N-acetyl-D-mannosamine → UDP + N-Acetyl-D-mannosamine in the cytosol. N-acetyl-D-mannosamine N-acetylmannosaminohydrolase (EC 5.1.3.14), encoded by YP_026253.1.
- UDP-N-acetylglucosamine + Undecaprenylphosphate ⇌ UMP + Undecaprenyl diphospho N-acetyl-glucosamine in the cytosol. UDP-N-acetyl-D-glucosamine:undecaprenyl-phosphate N-acetyl-D-glucosamine phosphotransferase (EC 2.7.8.33), encoded by NP_418231.1.

Genes: NP_418190.1, NP_414796.2, NP_415376.4, NP_415644.1, NP_415958.1, NP_417907.2, NP_418459.1, YP_026253.1, NP_418231.1

Subsystem: poly(ribitol phosphate) wall teichoic acid biosynthesis II (S. aureus)